AGORA2 Salmonella enterica subsp enterica serovar Enteritidis str CDC 2010K 1725: Ascorbate and aldarate metabolism
Organism: Salmonella enterica subsp enterica serovar Enteritidis str CDC 2010K 1725
6 reactions and 4 genes.

1. L-ascorbate 6-phosphate lactonase (ASCBPL), EC 3.1.1.-
   L-ascorbate-6-phosphate + Water → 3-keto-L-gulonate-6-phosphate + proton  (cytosol)
   Genes: SEEE1725_RS40420

2. galactarate dehydratase (GALCTD), EC 4.2.1.42
   D-Galactarate → 5-Dehydro-4-deoxy-D-glucarate + Water  (cytosol)
   Genes: SEEE1725_RS43605

3. 5-dehydro-4-deoxyglucarate aldolase (GLCRAL), EC 4.1.2.20
   5-Dehydro-4-deoxy-D-glucarate → 2-Hydroxy-3-oxopropanoate + Pyruvate  (cytosol)
   Genes: SEEE1725_RS43610

4. 2-dehydro-3-deoxyglucarate aldolase (EC 4.1.2.20) (2DH3DGLCA)
   2-Hydroxy-3-oxopropanoate + Pyruvate ⇌ 2-Dehydro-3-deoxy-D-glucarate  (cytosol)
   Genes: SEEE1725_RS43610

5. glucarate dehydratase (GLCRD), EC 4.2.1.40
   D-glucarate(2-) → 5-Dehydro-4-deoxy-D-glucarate + Water  (cytosol)
   Genes: SEEE1725_RS45045

6. D-glucarate hydro-lyase (GLCRHL), EC 4.2.1.40
   D-glucarate(2-) → 2-Dehydro-3-deoxy-D-glucarate + Water  (cytosol)
   Genes: SEEE1725_RS45045

Genes: SEEE1725_RS43610, SEEE1725_RS40420, SEEE1725_RS43605, SEEE1725_RS45045